1313.39228 (emmamglass/PATHGENN): Benzoate degradation
Organism: an organism or community that the file does not name
5 reactions and 4 genes.
The model file names no subsystems; reactions are grouped by the subsystem or pathway that their identifiers have in BiGG, VMH, KEGG or MetaCyc, so a group may be only a fragment of its pathway.
The model names genes by KEGG entries, such as rsc:RCFBP_11121. These are probably homologs, not this organism's own genes.

reaction | equation | compartment | EC | gene rule | PMID
4-Carboxymuconolactone carboxy-lyase | 4-Carboxymuconolactone + H+ -> 3-oxoadipate-enol-lactone + CO2 | cytosol | 4.1.1.44 | rsc:RCFBP_11121 | -
4-Carboxymethylbut-3-en-4-olide enol-lactonohydrolase | 3-oxoadipate-enol-lactone + H2O <-> 3-Oxoadipate + H+ | cytosol | 3.1.1.24 | mip:AXH82_06675 | -
Catechol:oxygen 2,3-oxidoreductase(decyclizing) | O2 + Catechol -> 2-Hydroxymuconic semialdehyde + H+ | cytosol | 1.13.11.2 | sne:SPN23F00820 | -
2,3-dihydroxybenzenesulfonate 2,3-dioxygenase | 3-Sulfocatechol + H2O + O2 -> 2 H+ + Sulfite + 2-Hydroxymuconate | cytosol | 1.13.11.2 | sne:SPN23F00820 | -
4-oxalocrotonate tautomerase | 2-Hydroxymuconate <-> 4-Oxalocrotonate | cytosol | 5.3.2.-, 5.3.2.6 | spn:SP_1017 | -